One subsystem of Enterobacter-Hormaechei (paromita98/RECONSTRUCTION-OF-GENOME-SCALE-METABOLIC-MODEL), a genome-scale metabolic model of Enterobacter hormaechei: 5 reactions and 1 gene.

1. GTP 7,8-8,9-dihydrolase, EC 3.5.4.16
   H2O + GTP -> 2 H+ + Formate + 7,8-Dihydroneopterin 3'-triphosphate  (cytosol)
   Genes: NZ_CP035385_1_3186135_3185470

2. formamidopyrimidine nucleoside triphosphate amidohydrolase, EC 3.5.4.16
   H2O + Formamidopyrimidine nucleoside triphosphate <-> H+ + Formate + 2,5-Diaminopyrimidine nucleoside triphosphate  (cytosol)
   Genes: NZ_CP035385_1_3186135_3185470

3. 2,5-Diaminopyrimidine nucleoside triphosphate mutase, EC 3.5.4.16
   2,5-Diaminopyrimidine nucleoside triphosphate <-> 2,5-Diamino-6-(5'-triphosphoryl-3',4'-trihydroxy-2'-oxopentyl)- amino-4-oxopyrimidine  (cytosol)
   Genes: NZ_CP035385_1_3186135_3185470

4. 2-Amino-4-hydroxy-6-(erythro-1,2,3-trihydroxypropyl) dihydropteridine triphosphate hydrolase, EC 3.5.4.16
   2,5-Diamino-6-(5'-triphosphoryl-3',4'-trihydroxy-2'-oxopentyl)- amino-4-oxopyrimidine -> H2O + 7,8-Dihydroneopterin 3'-triphosphate  (cytosol)
   Genes: NZ_CP035385_1_3186135_3185470

5. GTP 8,9-hydrolase, EC 3.5.4.16
   H2O + GTP -> H+ + Formamidopyrimidine nucleoside triphosphate  (cytosol)
   Genes: NZ_CP035385_1_3186135_3185470

Subsystem: tetrahydromonapterin biosynthesis